Tyrosine metabolism - Bacillus subtilis XF-1
KEGG pathway bsx00350
Organism: Bacillus subtilis XF-1 (Prokaryotes > Bacteria > Bacilli > Bacillus)
Derived from the reference map by orthology, which does not show that the pathway is active here.
Class: Metabolism > Amino acid metabolism

Reactions
* L-Tyrosine <=> 3-(4-Hydroxyphenyl)pyruvate. L-Tyrosine + 2-Oxoglutarate <=> 3-(4-Hydroxyphenyl)pyruvate + L-Glutamate (R00734, EC 2.6.1.1, 2.6.1.9). Catalysed by aspartate aminotransferase: aspB (C663_2110); histidinol-phosphate aminotransferase: hisC (C663_2135); aspartate aminotransferase: yhdR (C663_0981).
* L-Tyrosine => 3-(4-Hydroxyphenyl)pyruvate. L-Tyrosine + H2O + Oxygen <=> 3-(4-Hydroxyphenyl)pyruvate + Ammonia + Hydrogen peroxide (R00729, EC 1.4.3.2). Catalysed by L-amino-acid oxidase: C663_1953.
* Tyramine => 4-Hydroxyphenylacetaldehyde. Tyramine + H2O + Oxygen <=> 4-Hydroxyphenylacetaldehyde + Ammonia + Hydrogen peroxide (R02382, EC 1.4.3.4). Catalysed by monoamine oxidase: C663_1953.
* 4-Hydroxyphenylacetate => 3,4-Dihydroxyphenylacetate. 4-Hydroxyphenylacetate + Oxygen + NADH + H+ <=> 3,4-Dihydroxyphenylacetate + NAD+ + H2O (R02698, EC 1.14.14.9). Catalysed by 4-hydroxyphenylacetate 3-monooxygenase: C663_1926.
* Succinate semialdehyde => Succinate. Succinate semialdehyde + NAD+ + H2O <=> Succinate + NADH + H+ (R00713, EC 1.2.1.16). Catalysed by succinate-semialdehyde dehydrogenase / glutarate-semialdehyde dehydrogenase: gabD (C663_0384).
* Succinate semialdehyde => Succinate. Succinate semialdehyde + NADP+ + H2O <=> Succinate + NADPH + H+ (R00714, EC 1.2.1.16, 1.2.1.79). Catalysed by succinate-semialdehyde dehydrogenase / glutarate-semialdehyde dehydrogenase: gabD.
* Dopamine => 3,4-Dihydroxyphenylacetaldehyde. Dopamine + H2O + Oxygen <=> 3,4-Dihydroxyphenylacetaldehyde + Ammonia + Hydrogen peroxide (R04300, EC 1.4.3.4). Catalysed by monoamine oxidase: C663_1953.
* 3-Methoxytyramine => 3-Methoxy-4-hydroxyphenylacetaldehyde. 3-Methoxytyramine + H2O + Oxygen <=> 3-Methoxy-4-hydroxyphenylacetaldehyde + Hydrogen peroxide + Ammonia (R04890, EC 1.4.3.4). Catalysed by monoamine oxidase: C663_1953.
* L-Noradrenaline => 3,4-Dihydroxymandelaldehyde. L-Noradrenaline + H2O + Oxygen <=> 3,4-Dihydroxymandelaldehyde + Ammonia + Hydrogen peroxide (R02532, EC 1.4.3.4). Catalysed by monoamine oxidase: C663_1953.
* L-Normetanephrine => 3-Methoxy-4-hydroxyphenylglycolaldehyde. L-Normetanephrine + H2O + Oxygen <=> 3-Methoxy-4-hydroxyphenylglycolaldehyde + Ammonia + Hydrogen peroxide (R04893, EC 1.4.3.4). Catalysed by monoamine oxidase: C663_1953.
* L-Adrenaline => 3,4-Dihydroxymandelaldehyde. L-Adrenaline + H2O + Oxygen <=> 3,4-Dihydroxymandelaldehyde + Methylamine + Hydrogen peroxide (R02919, EC 1.4.3.4). Catalysed by monoamine oxidase: C663_1953.
* L-Metanephrine => 3-Methoxy-4-hydroxyphenylglycolaldehyde. L-Metanephrine + H2O + Oxygen <=> 3-Methoxy-4-hydroxyphenylglycolaldehyde + Hydrogen peroxide + Methylamine (R04894, EC 1.4.3.4). Catalysed by monoamine oxidase: C663_1953.
* 3-Hydroxyphenylacetate => 3,4-Dihydroxyphenylacetate. 3-Hydroxyphenylacetate + Oxygen + NADH + H+ <=> 3,4-Dihydroxyphenylacetate + NAD+ + H2O (R03299, EC 1.14.14.9). Catalysed by 4-hydroxyphenylacetate 3-monooxygenase: C663_1926.
* 3,4-Dihydroxyphenylethyleneglycol <=> 3,4-Dihydroxymandelaldehyde. 3,4-Dihydroxyphenylethyleneglycol + NAD+ <=> 3,4-Dihydroxymandelaldehyde + NADH + H+ (R04880, EC 1.1.1.1). Catalysed by S-(hydroxymethyl)glutathione dehydrogenase / alcohol dehydrogenase: adhB (C663_2530).
